Cardiolipin Biosynthesis CL(22:5(4Z,7Z,10Z,13Z,16Z)/14:0/18:4(6Z,9Z,12Z,15Z)/18:2(9Z,12Z)) (SMP0229633)

Organism: Homo sapiens
Category: Metabolite Pathway / Metabolic

Description:
Cardiolipin (CL) is an important component of the inner mitochondrial membrane where it constitutes about 20% of the total lipid composition. It is essential for the optimal function of numerous enzymes that are involved in mitochondrial energy metabolism (Wikipedia). Cardiolipin biosynthesis occurs mainly in the mitochondria, but there also exists an alternative synthesis route for CDP-diacylglycerol that takes place in the endoplasmic reticulum. This second route may supplement this pathway. All membrane-localized enzymes are coloured dark green in the image. First, dihydroxyacetone phosphate (or glycerone phosphate) from glycolysis is used by the cytosolic enzyme glycerol-3-phosphate dehydrogenase [NAD(+)] to synthesize sn-glycerol 3-phosphate. Second, the mitochondrial outer membrane enzyme glycerol-3-phosphate acyltransferase esterifies an acyl-group to the sn-1 position of sn-glycerol 3-phosphate to form 1-acyl-sn-glycerol 3-phosphate (lysophosphatidic acid or LPA). Third, the enzyme 1-acyl-sn-glycerol-3-phosphate acyltransferase converts LPA into phosphatidic acid (PA or 1,2-diacyl-sn-glycerol 3-phosphate) by esterifying an acyl-group to the sn-2 position of the glycerol backbone. PA is then transferred to the inner mitochondrial membrane to continue cardiolipin synthesis. Fourth, magnesium-dependent phosphatidate cytidylyltransferase catalyzes the conversion of PA into CDP-diacylglycerol. Fifth, CDP-diacylglycerol--glycerol-3-phosphate 3-phosphatidyltransferase synthesizes phosphatidylglycerophosphate (PGP). Sixth, phosphatidylglycerophosphatase and protein-tyrosine phosphatase dephosphorylates PGP to form phosphatidylglycerol (PG). Last, cardiolipin synthase catalyzes the synthesis of cardiolipin by transferring a phosphatidyl group from a second CDP-diacylglycerol to PG. It requires a divalent metal cation cofactor.

Proteins:
Glycerol-3-phosphate dehydrogenase [NAD(+)], cytoplasmic (GPD1, P21695); 1-Acyl-sn-glycerol-3-phosphate acyltransferase epsilon (AGPAT5, Q9NUQ2); Phosphatidate cytidylyltransferase 2 (CDS2, O95674); CDP-diacylglycerol--glycerol-3-phosphate 3-phosphatidyltransferase, mitochondrial (PGS1, Q32NB8); Phosphatidylglycerophosphatase and protein-tyrosine phosphatase 1 (PTPMT1, Q8WUK0); Cardiolipin synthase (CRLS1, Q9UJA2)

Metabolites:
Cytidine monophosphate; Cytidine triphosphate; Dihydroxyacetone phosphate; Glycerol 3-phosphate; LysoPA(22:5(4Z,7Z,10Z,13Z,16Z)/0:0); NAD; NADH; Osbondoyl-CoA; PA(22:5(4Z,7Z,10Z,13Z,16Z)/14:0); PG(16:0/16:0); Tetradecanoyl-CoA 

Reactions among these elements:
1. Dihydroxyacetone phosphate + NADH => Glycerol 3-phosphate + NAD; enzyme: Glycerol-3-phosphate dehydrogenase [NAD(+)], cytoplasmic (GPD1)
2. Osbondoyl-CoA + Glycerol 3-phosphate => Coenzyme A + LysoPA(22:5(4Z,7Z,10Z,13Z,16Z)/0:0); enzyme: Glycerol-3-phosphate acyltransferase (GPAM)

References:
PMID 16678169, PMID 21173190, PMID 22409430, PMID 18238778, PMID 16460752, PMID 24549054, PMID 7772607, PMID 14702039, PMID 17974005